Energy Production and Conversion in an organism or community that the file does not name
Subsystem of SRR9220478.asm1 (Gibbons-Lab/2021_microbiome_course_data), a genome-scale metabolic model of an organism or community that the file does not name. It holds 6 reactions and 7 genes.
The model file names no subsystems; reactions are grouped by the subsystem or pathway that their identifiers have in BiGG, VMH, KEGG or MetaCyc, so a group may be only a fragment of its pathway.

- H2O + Salicin 6-phosphate <=> 2-(Hydroxymethyl)phenol + Beta D glucose 6 phosphate in the cytosol. Salicin 6-phosphate glucohydrolase, encoded by k141_39_186.
- H+ + Pyruvate + Thiamine diphosphate => CO2 + Hydroxy ethyl Thiamin diphosphate in the cytosol. Acetolactate synthase (EC 2.2.1.6), encoded by k141_34_47 and k141_34_48.
- Glyceraldehyde 3-phosphate + NAD+ + Phosphate => 3-Phospho-D-glyceroyl phosphate + NADH + H+ in the cytosol. Glyceraldehyde-3-phosphate dehydrogenase, encoded by k141_8_133.
- ATP + Sedoheptulose 7-phosphate => ADP + Sedoheptulose 1,7-bisphosphate + H+ in the cytosol. Phosphofructokinase (s7p), encoded by k141_42_8.
- H2O + Menaquinone 7 + Pyruvate => Acetate + CO2 + Menaquinol 7 in the cytosol. Pyruvate:menaquinone oxidoreductase, encoded by k141_10_161.
- Acetate + ATP + CoA => Acetyl-CoA + AMP + Diphosphate in the cytosol. Acetyl-CoA synthetase, encoded by k141_46_10.